One subsystem of AGORA2 Escherichia coli 8 0566, a genome-scale metabolic model of Escherichia coli 8 0566, version 2.01: 12 reactions and 21 genes.

1. D-Glutamate hydro-lyase (cyclizing)
   D-Glutamate ⇌ 5-Oxo-D-proline + H2O  (cytosol)
   Genes: BE82_RS08925

2. glutamate racemase, EC 5.1.1.3
   D-Glutamate ⇌ L-glutamate  (cytosol)
   Genes: 1005462.3.4181.peg

3. 4-aminobutyrate transaminase, EC 2.6.1.19
   4-Aminobutanoate + 2-Oxoglutarate ⇌ L-glutamate + Succinic semialdehyde  (cytosol)
   Genes: BE82_RS08485 or BE82_RS14970

4. L-Alanine Transaminase, EC 2.6.1.2
   2-Oxoglutarate + L-alanine ⇌ L-glutamate + Pyruvate  (cytosol)
   Genes: 1005462.3.2338.peg

5. ATP:L-glutamate 1-phosphotransferase
   ATP + L-glutamate + H+ ⇌ ADP + L-Glutamyl 1-phosphate  (cytosol)
   Genes: WP_000111269.1 or BE82_RS07245

6. Glutamine Synthetase, EC 6.3.1.2
   ATP + L-glutamate + Ammonium → ADP + L-glutamine + H+ + phosphate  (cytosol)
   Genes: 1005462.3.4075_18.peg

7. glutaminase, EC 1.4.1.13, 1.4.7.1, 3.5.1.2, 3.5.1.38, 4.3.3.6, 6.3.4.2, 6.3.5.2, 6.3.5.4, 6.3.5.5
   L-glutamine + H2O → L-glutamate + Ammonium  (cytosol)
   Genes: 1005462.3.1544.peg or 1005462.3.519.peg

8. Glutamate Decarboxylase, EC 4.1.1.15
   L-glutamate + H+ → 4-Aminobutanoate + CO2  (cytosol)
   Genes: (BE82_RS04335 or BE82_RS0123605 or BE82_RS0122390) or (WP_001300904.1 or WP_000978651.1)

9. L-Glutamate:NADP+ oxidoreductase (transaminating), EC 1.4.1.13
   2 L-glutamate + NADP+ ⇌ 2-Oxoglutarate + L-glutamine + H+ + NADPH  (cytosol)
   Genes: BE82_RS05840 and (BE82_RS05835 or BE82_RS08675)

10. glutamate synthase (NADH2), EC 1.4.1.13
   2-Oxoglutarate + L-glutamine + H+ + NADH → 2 L-glutamate + NAD+  (cytosol)
   Genes: 1005462.3.3376_1.peg or 1005462.3.3377_2.peg

11. 1-pyrroline-5-carboxylate dehydrogenase, EC 1.5.1.12
   1-Pyrroline-5-carboxylate + 2 H2O + NAD+ → L-glutamate + H+ + NADH  (cytosol)
   Genes: BE82_RS16535

12. 1-pyrroline-5-carboxylate dehydrogenase, EC 1.5.1.12
   L-Glutamate 5-semialdehyde + H2O + NAD+ → L-glutamate + 2 H+ + NADH  (cytosol)
   Genes: BE82_RS16535

Subsystem: Glutamate metabolism